Glycolysis / Gluconeogenesis in Lactobacillus acetotolerans
Subsystem of Lactobacillus acetotolerans strain UBA4875 (Tjmoutinho/Lactobacillus), a genome-scale metabolic model of Lactobacillus acetotolerans. It holds 14 reactions and 19 genes.
The model file names no subsystems; reactions are grouped by the subsystem or pathway that their identifiers have in BiGG, VMH, KEGG or MetaCyc, so a group may be only a fragment of its pathway.

1. ITP:oxaloacetate carboxy-lyase (adding ITP; phosphoenolpyruvate-forming), EC 4.1.1.32
   Oxaloacetate + ITP <=> CO2 + Phosphoenolpyruvate + IDP  (cytosol)
   Genes: 1600_._17_._peg_._1143

2. ATP:pyruvate 2-O-phosphotransferase, EC 2.7.1.40
   ATP + Pyruvate <=> ADP + Phosphoenolpyruvate + H+  (cytosol)
   Genes: 1600_._17_._peg_._676

3. 2-phospho-D-glycerate hydro-lyase (phosphoenolpyruvate-forming), EC 4.2.1.11
   2-Phospho-D-glycerate <=> H2O + Phosphoenolpyruvate  (cytosol)
   Genes: 1600_._17_._peg_._26 or 1600_._17_._peg_._61 or 1600_._17_._peg_._62

4. Salicin 6-phosphate glucohydrolase, EC 3.2.1.86
   H2O + Salicin-6P => beta-D-Glucose 6-phosphate + Saligenin  (cytosol)
   Genes: (1600_._17_._peg_._1141 or 1600_._17_._peg_._1186 or 1600_._17_._peg_._503) or (1600_._17_._peg_._1141 or 1600_._17_._peg_._1186 or 1600_._17_._peg_._503)

5. beta-D-Glucose 6-phosphate ketol-isomerase, EC 5.3.1.9
   beta-D-Glucose 6-phosphate <=> D-fructose-6-phosphate  (cytosol)
   Genes: 1600_._17_._peg_._309

6. alpha-D-Glucose 6-phosphate ketol-isomerase, EC 5.1.3.15, 5.3.1.9
   D-glucose-6-phosphate <=> beta-D-Glucose 6-phosphate  (cytosol)
   Genes: 1600_._17_._peg_._309

7. D-Glyceraldehyde-3-phosphate:NAD+ oxidoreductase(phosphorylating), EC 1.2.1.12, 1.2.1.59
   NAD + Phosphate + Glyceraldehyde3-phosphate <=> NADH + H+ + 1,3-Bisphospho-D-glycerate  (cytosol)
   Genes: 1600_._17_._peg_._129

8. ATP:3-phospho-D-glycerate 1-phosphotransferase, EC 2.7.2.3
   ATP + 3-Phosphoglycerate <=> ADP + 1,3-Bisphospho-D-glycerate  (cytosol)
   Genes: 1600_._17_._peg_._130

9. GTP:oxaloacetate carboxy-lyase (adding GTP;phosphoenolpyruvate-forming), EC 4.1.1.32
   Oxaloacetate + GTP => CO2 + GDP + Phosphoenolpyruvate  (cytosol)
   Genes: 1600_._17_._peg_._1143

10. (S)-Lactate:NAD+ oxidoreductase, EC 1.1.1.27
   NAD + L-Lactate <=> NADH + Pyruvate + H+  (cytosol)
   Genes: (1600_._17_._peg_._1209 or 1600_._17_._peg_._1250 or 1600_._17_._peg_._743) or (1600_._17_._peg_._1209 or 1600_._17_._peg_._1250 or 1600_._17_._peg_._743)

11. D-glyceraldehyde-3-phosphate aldose-ketose-isomerase, EC 5.3.1.1
   Glyceraldehyde3-phosphate <=> Glycerone-phosphate  (cytosol)
   Genes: 1600_._17_._peg_._1246 or 1600_._17_._peg_._131

12. Arbutin 6-phosphate glucohydrolase, EC 3.2.1.86
   H2O + Arbutin-6P => Quinol + beta-D-Glucose 6-phosphate  (cytosol)
   Genes: (1600_._17_._peg_._1141 or 1600_._17_._peg_._1186 or 1600_._17_._peg_._503) or (1600_._17_._peg_._1141 or 1600_._17_._peg_._1186 or 1600_._17_._peg_._503)

13. 2-Phospho-D-glycerate 2,3-phosphomutase, EC 5.4.2.1, 5.4.2.11, 5.4.2.12
   2-Phospho-D-glycerate <=> 3-Phosphoglycerate  (cytosol)
   Genes: 1600_._17_._peg_._159 or 1600_._17_._peg_._996

14. Ethanol:NAD+ oxidoreductase, EC 1.1.1.1, 1.1.1.71
   NAD + Ethanol <=> NADH + H+ + Acetaldehyde  (cytosol)
   Genes: 1600_._17_._peg_._93 or 1600_._17_._peg_._93